Terpenoid Backbone Biosynthesis in an organism or community that the file does not name
Subsystem of iSyp821 (desmondlun/MOST), a genome-scale metabolic model of an organism or community that the file does not name. It holds 17 reactions and 11 genes.

1. 1-Deoxy-D-xylulose-5-phosphate pyruvate-lyase (carboxylating) (DXPS), EC 2.2.1.7
   Pyruvate + H+ + Glyceraldehyde 3-phosphate => CO2 + 1-deoxy-D-xylulose 5-phosphate  (cytosol)
   Genes: A1172

2. 1-Deoxy-D-xylulose-5-phosphate isomeroreductase (DXPRI)
   Nicotinamide adenine dinucleotide phosphate - reduced + H+ + 1-deoxy-D-xylulose 5-phosphate => Nicotinamide adenine dinucleotide phosphate + 2-C-methyl-D-erythritol 4-phosphate  (cytosol)
   Genes: A0818

3. CTP: 2-C-Methyl-D-erythritol 4-phosphate cytidylyltransferase (MEPCT), EC 2.7.7.60
   H+ + CTP + 2-C-methyl-D-erythritol 4-phosphate => Diphosphate + 4-(cytidine 5'-diphospho)-2-C-methyl-D-erythritol  (cytosol)
   Genes: A1905

4. ATP: 4-(Cytidine 5'-diphospho)-2-C-methyl-D-erythritol (CDPMEK), EC 2.7.1.148
   ATP + 4-(cytidine 5'-diphospho)-2-C-methyl-D-erythritol => ADP + H+ + 2-phospho-4-(cytidine 5'-diphospho)-2-C-methyl-D-erythritol  (cytosol)
   Genes: A2416

5. 2-Phospho-4-(cytidine 5'-diphospho)-2-C-methyl-D-erythritol (MECDPS), EC 4.6.1.12
   2-phospho-4-(cytidine 5'-diphospho)-2-C-methyl-D-erythritol => CMP + 2-C-methyl-D-erythritol 2,4-cyclodiphosphate  (cytosol)
   Genes: A1166

6. 2C-methyl-D-erythritol 2,4 cyclodiphosphate dehydratase (MECDPDH)
   Nicotinamide adenine dinucleotide - reduced + 2-C-methyl-D-erythritol 2,4-cyclodiphosphate => H2O + Nicotinamide adenine dinucleotide + 1-hydroxy-2-methyl-2-(E)-butenyl 4-diphosphate  (cytosol)
   Genes: A0743

7. dimethyallyl diphosphate:NADP+ oxidoreductase (DMPPS), EC 1.17.1.2
   Nicotinamide adenine dinucleotide phosphate - reduced + H+ + 1-hydroxy-2-methyl-2-(E)-butenyl 4-diphosphate => H2O + Nicotinamide adenine dinucleotide phosphate + Dimethylallyl diphosphate  (cytosol)
   Genes: A0517

8. Dimethylallyl-diphosphate:isopentenyl-diphosphate (DMATT), EC 2.5.1.1
   Isopentenyl diphosphate + Dimethylallyl diphosphate => Diphosphate + Geranyl diphosphate  (cytosol)
   Genes: A1085

9. Geranyl-diphosphate:isopentenyl-diphosphate geranyltrans-transferase (GDPGT)
   Isopentenyl diphosphate + Geranyl diphosphate => Diphosphate + Farnesyl diphosphate  (cytosol)
   Genes: A1085

10. trans,trans-Farnesyl-diphosphate:isopentenyl-diphosphate (FRTT), EC 2.5.1.29
   Isopentenyl diphosphate + Farnesyl diphosphate => Diphosphate + Geranylgeranyl diphosphate  (cytosol)
   Genes: A1085

11. geranylgeranyl reductase (GRGR)
   Geranylgeranyl diphosphate + 3 Nicotinamide adenine dinucleotide phosphate - reduced + 3 H+ => Phytyl diphosphate + 3 Nicotinamide adenine dinucleotide phosphate  (cytosol)
   Genes: A2476

12. Isopentenyl-diphosphate delta3-delta2-isomerase (IPDDI), EC 5.3.3.2
   Isopentenyl diphosphate <=> Dimethylallyl diphosphate  (cytosol)
   Genes: A1132

13. 1-hydroxy-2-methyl-2-(E)-butenyl 4-diphosphate reductase (dmpp) (DMPPS1)
   Nicotinamide adenine dinucleotide - reduced + H+ + 1-hydroxy-2-methyl-2-(E)-butenyl 4-diphosphate => H2O + Nicotinamide adenine dinucleotide + Dimethylallyl diphosphate  (cytosol)
   Genes: A0517

14. 1-hydroxy-2-methyl-2-(E)-butenyl 4-diphosphate reductase (ipdp) (IPDPS), EC 1.17.1.2
   Nicotinamide adenine dinucleotide - reduced + H+ + 1-hydroxy-2-methyl-2-(E)-butenyl 4-diphosphate => H2O + Nicotinamide adenine dinucleotide + Isopentenyl diphosphate  (cytosol)
   Genes: A0517

15. di-trans,poly-cis-Decaprenyl-diphosphate:isopentenyl-diphosphate (IPDPUPT)
   7 Isopentenyl diphosphate + trans,trans,cis-Geranylgeranyl pyrophosphate => 7 Diphosphate + Undecaprenyl diphosphate  (cytosol)
   Genes: A0099

16. Hexaprenyl diphosphate synthase (PPTT), EC 2.5.1.-
   Isopentenyl diphosphate + All trans Pentaprenyl diphosphate C25H41O7P2 => Diphosphate + all-trans-Hexaprenyl diphosphate  (cytosol)

17. isopentenyl-diphosphate:NAD(P)+ oxidoreductase (IPDPS1)
   Nicotinamide adenine dinucleotide phosphate - reduced + H+ + 1-hydroxy-2-methyl-2-(E)-butenyl 4-diphosphate => H2O + Nicotinamide adenine dinucleotide phosphate + Isopentenyl diphosphate  (cytosol)
   Genes: A0517

Genes: A2416, A1085, A0517, A0818, A1172, A2476, A1132, A0099, A0743, A1166, A1905